One subsystem of Gut microbiome atlas model msp_0243, a genome-scale metabolic model of [Clostridium] sp. CAG:253 (metagenomic species pangenome msp_0243): 72 reactions.
The model file names no subsystems; reactions are grouped by the subsystem or pathway that their identifiers have in BiGG, VMH, KEGG or MetaCyc, so a group may be only a fragment of its pathway.

1. ATP phosphohydrolase (protein-secreting), EC 3.6.1.3, 3.6.1.5, 3.6.1.8, 3.6.1.15, 3.6.3.1, 3.6.3.2, 3.6.3.3, 3.6.3.4, 3.6.3.5, 3.6.3.6, 3.6.3.7, 3.6.3.8, 3.6.3.9, 3.6.3.10, 3.6.3.11, 3.6.3.12, 3.6.3.14, 3.6.3.15, 3.6.3.16, 3.6.3.17, 3.6.3.18, 3.6.3.19, 3.6.3.20, 3.6.3.21, 3.6.3.22, 3.6.3.23, 3.6.3.24, 3.6.3.25, 3.6.3.26, 3.6.3.27, 3.6.3.28, 3.6.3.29, 3.6.3.30, 3.6.3.31, 3.6.3.32, 3.6.3.33, 3.6.3.34, 3.6.3.35, 3.6.3.36, 3.6.3.37, 3.6.3.38, 3.6.3.39, 3.6.3.40, 3.6.3.41, 3.6.3.42, 3.6.3.43, 3.6.3.44, 3.6.3.46, 3.6.3.47, 3.6.3.48, 3.6.3.49, 3.6.3.50, 3.6.3.51, 3.6.3.52, 3.6.3.53, 3.6.4.1, 3.6.4.2, 3.6.4.3, 3.6.4.4, 3.6.4.5, 3.6.4.6, 3.6.4.7, 3.6.4.8, 3.6.4.9, 3.6.4.10, 3.6.4.11, 3.6.1.-
   H2O + ATP -> ADP + Phosphate + H+  (cytosol)

2. ATP pyrophosphate-lyase (cyclizing), EC 4.6.1.1
   ATP -> PPi + cAMP  (cytosol)

3. ATP:AMP phosphotransferase, EC 2.7.4.3
   ATP + AMP <-> 2 ADP  (cytosol)

4. Urea amidohydrolase, EC 3.5.1.5
   H2O + 2 H+ + Urea -> CO2 + 2 NH3  (cytosol)

5. ATP:carbamate phosphotransferase, EC 2.7.2.2
   ATP + CO2 + NH3 <-> ADP + H+ + Carbamoylphosphate  (cytosol)

6. AMP phosphoribohydrolase, EC 3.2.2.4
   H2O + AMP <-> ribose-5-phosphate + Adenine  (cytosol)

7. AMP:pyrophosphate phosphoribosyltransferase, EC 2.4.2.7, 2.4.2.8
   PRPP + Adenine -> PPi + AMP  (cytosol)

8. Adenine aminohydrolase, EC 3.5.4.2
   H2O + H+ + Adenine -> NH3 + HYXN  (cytosol)

9. IMP:pyrophosphate phosphoribosyltransferase, EC 2.4.2.8
   PRPP + HYXN -> PPi + IMP  (cytosol)

10. Inosine 5'-monophosphate phosphohydrolase, EC 3.1.3.5, 3.1.3.5
   H2O + IMP -> Phosphate + H+ + Inosine  (cytosol)

11. inosine:orthophosphate ribosyltransferase, EC 2.4.2.1, 2.4.2.15
   Phosphate + H+ + Inosine <-> HYXN + Ribose 1-phosphate  (cytosol)

12. Xanthine:NAD+ oxidoreductase, EC 1.17.1.4, 1.1.1.204
   H2O + NAD + HYXN <-> NADH + H+ + XAN  (cytosol)

13. xanthine:NAD+ oxidoreductase, EC 1.17.1.4, 1.1.1.204
   H2O + NAD + XAN -> NADH + H+ + Urate  (cytosol)

14. Xanthine:oxygen oxidoreductase, EC 1.17.3.2
   H2O + O2 + XAN -> H2O2 + Urate  (cytosol)

15. XMP:pyrophosphate phosphoribosyltransferase, EC 2.4.2.22, 2.4.2.8
   PRPP + XAN -> PPi + XMP  (cytosol)

16. IMP:NAD+ oxidoreductase, EC 1.1.1.205
   H2O + NAD + IMP <-> NADH + H+ + XMP  (cytosol)

17. Xanthosine-5'-phosphate:ammonia ligase (AMP-forming), EC 6.3.4.1, 6.3.5.2
   ATP + NH3 + XMP <-> PPi + AMP + H+ + GMP  (cytosol)

18. ATP:(d)GMP phosphotransferase, EC 2.7.4.8
   ATP + GMP <-> ADP + GDP  (cytosol)

19. Guanosine 5'-monophosphate phosphohydrolase, EC 3.1.3.5, 3.1.3.5
   H2O + GMP -> Phosphate + H+ + Guanosine  (cytosol)

20. guanosine:orthophosphate ribosyltransferase, EC 2.4.2.1, 2.4.2.15
   Phosphate + H+ + Guanosine <-> Guanine + Ribose 1-phosphate  (cytosol)

21. GMP:pyrophosphate phosphoribosyltransferase, EC 2.4.2.7, 2.4.2.8, 2.4.2.22
   PRPP + Guanine -> PPi + GMP  (cytosol)

22. Guanine aminohydrolase, EC 3.5.4.3
   H2O + H+ + Guanine -> NH3 + XAN  (cytosol)

23. Xanthosine:orthophosphate ribosyltransferase, EC 2.4.2.1
   Phosphate + H+ + Xanthosine <-> XAN + Ribose 1-phosphate  (cytosol)

24. Adenosine:orthophosphate ribosyltransferase, EC 2.4.2.1
   Phosphate + H+ + Adenosine <-> Adenine + Ribose 1-phosphate  (cytosol)

25. Deoxyadenosine:orthophosphate ribosyltransferase, EC 2.4.2.1, 2.4.2.4
   Phosphate + H+ + Deoxyadenosine <-> Adenine + deoxyribose-1-phosphate  (cytosol)

26. Deoxyguanosine:orthophosphate ribosyltransferase, EC 2.4.2.1, 2.4.2.4
   Phosphate + H+ + Deoxyguanosine <-> Guanine + deoxyribose-1-phosphate  (cytosol)

27. Deoxyinosine:orthophosphate ribosyltransferase, EC 2.4.2.1, 2.4.2.4
   Phosphate + H+ + Deoxyinosine <-> HYXN + deoxyribose-1-phosphate  (cytosol)

28. Hypoxanthine:oxygen oxidoreductase, EC 1.17.3.2
   H2O + O2 + HYXN -> H2O2 + XAN  (cytosol)

29. Xanthosine-5'-phosphate:L-glutamine amido-ligase (AMP-forming), EC 6.3.5.2
   H2O + ATP + L-Glutamine + XMP -> PPi + AMP + L-Glutamate + H+ + GMP  (cytosol)

30. Xanthosine 5'-phosphate phosphohydrolase, EC 3.1.3.5, 3.1.3.5
   H2O + XMP -> Phosphate + H+ + Xanthosine  (cytosol)

31. IMP 1,2-hydrolase (decyclizing), EC 3.5.4.10
   H2O + IMP <-> FAICAR  (cytosol)

32. IMP:L-aspartate ligase (GDP-forming), EC 6.3.4.4
   GTP + L-Aspartate + IMP <-> Phosphate + GDP + 2 H+ + Adenylosuccinate  (cytosol)

33. N6-(1,2-Dicarboxyethyl)AMP AMP-lyase, EC 4.3.2.2
   Adenylosuccinate <-> AMP + Fumarate  (cytosol)

34. 1-(5'-Phosphoribosyl)-5-amino-4-(N-succinocarboxamide)-imidazole, EC 4.3.2.2
   SAICAR <-> Fumarate + AICAR  (cytosol)

35. 10-Formyltetrahydrofolate:5'-phosphoribosyl-5-amino-4-, EC 2.1.2.3
   10-Formyltetrahydrofolate + AICAR -> Tetrahydrofolate + FAICAR  (cytosol)

36. Adenosine 5'-monophosphate phosphohydrolase, EC 3.1.3.5, 3.1.3.5
   H2O + AMP -> Phosphate + H+ + Adenosine  (cytosol)

37. Adenosine aminohydrolase, EC 3.5.4.4
   H2O + H+ + Adenosine -> NH3 + Inosine  (cytosol)

38. P1,P4-Bis(5'-adenosyl) tetraphosphate nucleotidohydrolase, EC 3.6.1.17
   H2O + AppppA -> ATP + AMP  (cytosol)

39. Guanosine 5'-triphosphate pyrophosphohydrolase, EC 3.6.1.8, 3.6.1.19
   H2O + GTP -> PPi + GMP  (cytosol)

40. ATP:GTP 3'-pyrophosphotransferase, EC 2.7.6.5
   ATP + GTP -> AMP + Guanosine 5'-triphosphate,3'-diphosphate  (cytosol)

41. Guanosine 3'-diphosphate 5'-triphosphate 5'-phosphohydrolase, EC 3.6.1.11, 3.6.1.40
   H2O + Guanosine 5'-triphosphate,3'-diphosphate -> Phosphate + H+ + Guanosine 3',5'-bis(diphosphate)  (cytosol)

42. GTP:pyruvate O2-phosphotransferase, EC 2.7.1.40
   GDP + Phosphoenolpyruvate -> Pyruvate + GTP  (cytosol)

43. GTP pyrophosphate-lyase (cyclizing), EC 4.6.1.1, 4.6.1.2
   GTP -> PPi + cGMP  (cytosol)

44. ATP:sulfate adenylyltransferase, EC 2.7.7.4
   ATP + Sulfate + H+ -> PPi + APS  (cytosol)

45. ATP:adenylylsulfate 3'-phosphotransferase, EC 2.7.1.25
   ATP + APS -> ADP + 3-phosphoadenylylsulfate  (cytosol)

46. Inosine 5'-triphosphate pyrophosphohydrolase, EC 3.6.1.8, 3.6.1.19
   H2O + ITP -> PPi + IMP  (cytosol)

47. ADPribose ribophosphohydrolase, EC 3.6.1.13
   H2O + ADPribose -> AMP + ribose-5-phosphate  (cytosol)

48. 5-Phosphoribosylamine:pyrophosphate phosphoribosyltransferase, EC 2.4.2.14
   H2O + L-Glutamine + PRPP -> PPi + L-Glutamate + 5-Phosphoribosylamine  (cytosol)

49. 5-Phospho-D-ribosylamine:glycine ligase (ADP-forming), EC 6.3.4.13
   ATP + Glycine + 5-Phosphoribosylamine -> ADP + Phosphate + H+ + GAR  (cytosol)

50. 10-Formyltetrahydrofolate:5'-phosphoribosylglycinamide, EC 2.1.2.2
   10-Formyltetrahydrofolate + GAR -> H+ + Tetrahydrofolate + N-Formyl-GAR  (cytosol)

51. 5'-Phosphoribosylformylglycinamide:L-glutamine amido-ligase, EC 6.3.5.3
   H2O + ATP + L-Glutamine + N-Formyl-GAR -> ADP + Phosphate + L-Glutamate + H+ + 5'-Phosphoribosylformylglycinamidine  (cytosol)

52. 2-(Formamido)-N1-(5-phosphoribosyl)acetamidine cyclo-ligase, EC 6.3.3.1
   ATP + 5'-Phosphoribosylformylglycinamidine <-> ADP + Phosphate + H+ + AIR  (cytosol)

53. P1,P4-Bis(5'-nucleosyl)-tetraphosphate nucleotidohydrolase, EC 3.6.1.17
   H2O + GppppG -> GTP + GMP  (cytosol)

54. Deoxyadenosine aminohydrolase, EC 3.5.4.4
   H2O + H+ + Deoxyadenosine -> NH3 + Deoxyinosine  (cytosol)

55. P1,P4-Bis(5'-nucleosyl)-tetraphosphate nucleotidohydrolase, EC 3.6.1.17
   H2O + XppppX -> XMP + XTP  (cytosol)

56. XTP pyrophosphohydrolase, EC 3.6.1.19
   H2O + XTP -> PPi + XMP  (cytosol)

57. 2'-Deoxyinosine-5'-triphosphate pyrophosphohydrolase, EC 3.6.1.19
   H2O + dITP -> PPi + dIMP  (cytosol)

58. 2',3'-Cyclic AMP 3'-nucleotidohydrolase, EC 3.1.4.16
   H2O + 2',3'-Cyclic AMP -> 3'-AMP  (cytosol)

59. 3'-Adenosine monophosphate phosphohydrolase, EC 3.1.3.6
   H2O + 3'-AMP -> Phosphate + H+ + Adenosine  (cytosol)

60. 1-(5'-Phosphoribosyl)-5-amino-4-imidazolecarboxamide:pyrophosphate, EC 2.4.2.7
   PRPP + 5-Amino-4-imidazolecarboxyamide -> PPi + AICAR  (cytosol)

61. 1-(5-Phosphoribosyl)-5-amino-4-carboxyimidazole:L-aspartate ligase, EC 6.3.2.6
   ATP + L-Aspartate + 5'-Phosphoribosyl-4-carboxy-5-aminoimidazole -> ADP + Phosphate + 2 H+ + SAICAR  (cytosol)

62. 2',3'-Cyclic GMP 3'-nucleotidohydrolase, EC 3.1.4.16
   H2O + 2',3'-Cyclic GMP -> Gp  (cytosol)

63. Guanosine 3'-phosphate phosphohydrolase, EC 3.1.3.6
   H2O + Gp -> Phosphate + H+ + Guanosine  (cytosol)

64. 5-Hydroxyisourate amidohydrolase, EC 3.5.2.17
   H2O + 5-Hydroxyisourate -> H+ + 5-Hydroxy-2-oxo-4-ureido-2,5-dihydro-1H-imidazole-5-carboxylate  (cytosol)

65. 5-carboxyamino-1-(5-phospho-D-ribosyl)imidazole carboxymutase, EC 5.4.99.18
   5'-Phosphoribosyl-4-carboxy-5-aminoimidazole -> H+ + 5-phosphoribosyl-5-carboxyaminoimidazole  (cytosol)

66. Ribonucleotide reductase: GDP, EC 1.17.4.1
   GDP + trdrd -> H2O + dGDP + trdox  (cytosol)

67. dATP:pyruvate O2-phosphotransferase, EC 2.7.1.40
   Phosphoenolpyruvate + dGDP -> Pyruvate + dGTP  (cytosol)

68. 2'-Deoxyguanosine 5'-triphosphate pyrophosphohydrolase, EC 3.6.1.19
   H2O + dGTP -> PPi + dGMP  (cytosol)

69. 2'-Deoxyguanosine 5'-monophosphate phosphohydrolase, EC 3.1.3.5, 3.1.3.5
   H2O + dGMP -> Phosphate + H+ + Deoxyguanosine  (cytosol)

70. dGTP triphosphohydrolase, EC 3.1.5.1
   H+ + Deoxyguanosine + Triphosphate -> H2O + dGTP  (cytosol)

71. ATP:(d)GMP phosphotransferase, EC 2.7.4.12, 2.7.4.8
   ATP + dGMP <-> ADP + dGDP  (cytosol)

72. Ribonucleotide reductase: GTP, EC 1.17.4.2
   GTP + trdrd -> H2O + dGTP + trdox  (cytosol)

Subsystem: Purine metabolism